One subsystem of universe_bacteria (cdanielmachado/carveme), a genome-scale metabolic model of an organism or community that the file does not name: 5 reactions.
The model file names no subsystems; reactions are grouped by the subsystem or pathway that their identifiers have in BiGG, VMH, KEGG or MetaCyc, so a group may be only a fragment of its pathway.

reaction | equation | compartment | EC | gene rule | PMID
HPA permease | 3 Hydroxyphenylacetic acid C8H8O3 [periplasm] + H+ [periplasm] → 3 Hydroxyphenylacetic acid C8H8O3 [cytosol] + H+ [cytosol] | several | - | - | -
HPA monooxygenase | 3 Hydroxyphenylacetic acid C8H8O3 + H+ + NADH + O2 → 3-4-Dihydroxyphenylacetate + H2O + NAD+ | cytosol | 1.14.13.3, 1.14.14.9 | - | -
Aldehyde dehydrogenase  4 hydroxyphenylacetaldehyde  NAD | 4-Hydroxyphenylacetaldehyde + H2O + NAD+ ⇌ 4-Hydroxyphenylacetate + 2 H+ + NADH | cytosol | 1.2.1.53 | - | -
OPET decarboxylase | 5-Carboxy-2-oxohept-3-enedioate + H+ → 2-Hydroxyhepta-2-4-dienedioate + CO2 | cytosol | - | - | -
Phenylacetic acid transport via outer membrane porin | Phenylacetic acid [extracellular space] ⇌ Phenylacetic acid [periplasm] | several | - | - | -

Subsystem: Aromatic Acid Breakdown